Andres (Talon-Jost/SynCom): peptido-conjugates in tissue regeneration biosynthesis
Organism: an organism or community that the file does not name
12 reactions and 2 genes.

reaction | equation | compartment | EC | gene rule | PMID
glutathione gamma-glutamylaminopeptidase | H2O + GSH => L-Glutamate + Cys-Gly | cytosol | 3.4.19.13 | gnl_DSMZ_unitig_0_quiver_consensus_5940337_5941956 or gnl_DSMZ_unitig_0_quiver_consensus_863820_865259 | -
leukotriene-C4 hydrolase | H2O + Leukotriene C4 <=> L-Glutamate + LTD4 | cytosol | 2.3.2.2 | gnl_DSMZ_unitig_0_quiver_consensus_5940337_5941956 or gnl_DSMZ_unitig_0_quiver_consensus_863820_865259 | -
(5-Glutamyl)-peptide:amino-acid 5-glutamyltransferase | L-Glutamate + L-3-Cyanoalanine <=> H2O + gamma-Glutamyl-beta-cyanoalanine | cytosol | 2.3.2.2 | gnl_DSMZ_unitig_0_quiver_consensus_5940337_5941956 or gnl_DSMZ_unitig_0_quiver_consensus_863820_865259 | -
gamma-glutamyltranspeptidase family protein | H+ + L-Glutamate + L-3-Cyanoalanine => H2O + CO2 + gamma-Glutamyl-3-aminopropiononitrile | cytosol | 2.3.2.2 | gnl_DSMZ_unitig_0_quiver_consensus_5940337_5941956 or gnl_DSMZ_unitig_0_quiver_consensus_863820_865259 | -
gamma-Glutamyl-beta-aminopropiononitrile amidohydrolase | L-Glutamate + 3-Aminopropiononitrile <=> H2O + gamma-Glutamyl-3-aminopropiononitrile | cytosol | 2.3.2.2 | gnl_DSMZ_unitig_0_quiver_consensus_5940337_5941956 or gnl_DSMZ_unitig_0_quiver_consensus_863820_865259 | -
(5-Glutamyl)-peptide:amino-acid 5-glutamyltransferase | Leukotriene C4 + Amino acid <=> LTD4 + 5-L-Glutamyl amino acid | cytosol | 2.3.2.2 | gnl_DSMZ_unitig_0_quiver_consensus_5940337_5941956 or gnl_DSMZ_unitig_0_quiver_consensus_863820_865259 | -
(5-L-glutamyl)-peptide:amino-acid 5-glutamyltransferase | H+ + (5-L-Glutamyl)-peptide + Amino acid <=> Peptide + 5-L-Glutamyl amino acid | cytosol | 2.3.2.2 | gnl_DSMZ_unitig_0_quiver_consensus_5940337_5941956 or gnl_DSMZ_unitig_0_quiver_consensus_863820_865259 | -
(5-L-glutamyl)-peptide:taurine 5-glutamyltransferase | H+ + Taurine + (5-L-Glutamyl)-peptide <=> 5-Glutamyl-taurine + Peptide | cytosol | 2.3.2.2 | gnl_DSMZ_unitig_0_quiver_consensus_5940337_5941956 or gnl_DSMZ_unitig_0_quiver_consensus_863820_865259 | -
(5-L-glutamyl)-peptide:Se-Methylselenocysteine 5-glutamyltransferase | H+ + (5-L-Glutamyl)-peptide + Se-Methylselenocysteine <=> Peptide + 5-L-Glutamyl-Se-methylselenocysteine | cytosol | 2.3.2.2 | gnl_DSMZ_unitig_0_quiver_consensus_5940337_5941956 or gnl_DSMZ_unitig_0_quiver_consensus_863820_865259 | -
glutathione:L-amino-acid 5-glutamyltransferase | GSH + L-Amino acid <=> Cys-Gly + (5-L-Glutamyl)-L-amino acid | cytosol | 2.3.2.2 | gnl_DSMZ_unitig_0_quiver_consensus_5940337_5941956 or gnl_DSMZ_unitig_0_quiver_consensus_863820_865259 | -
gamma-glutamyltranspeptidase family protein | H2O + R-S-Glutathione => L-Glutamate + R-S-Alanylglycine | cytosol | 2.3.2.2 | gnl_DSMZ_unitig_0_quiver_consensus_5940337_5941956 or gnl_DSMZ_unitig_0_quiver_consensus_863820_865259 | -
(5-Glutamyl)-peptide:amino-acid 5-glutamyltransferase | H2O + H+ + R-S-Glutathione => L-Glutamate + R-S-Cysteinylglycine | cytosol | 2.3.2.2 | gnl_DSMZ_unitig_0_quiver_consensus_5940337_5941956 or gnl_DSMZ_unitig_0_quiver_consensus_863820_865259 | -